Organism: Saccharomyces cerevisiae S288C
Source: YMDB

Reactions of these enzymes among the pathway's metabolites:
1. PA(14:0/15:1(9Z)) + Hydrogen Ion + Cytidine triphosphate => Pyrophosphate + CDP-DG(14:0/15:1(9Z)); enzyme: Phosphatidate cytidylyltransferase (CDS1), Phosphatidate cytidylyltransferase, mitochondrial (TAM41)
2. CDP-DG(14:0/15:1(9Z)) + Glycerol 3-phosphate => PGP(16:0/16:0) + Hydrogen Ion + Cytidine monophosphate; enzyme: CDP-diacylglycerol--glycerol-3-phosphate 3-phosphatidyltransferase (PGS1)
3. PGP(16:0/16:0) + water => phosphate + PG(16:0/16:0); enzyme: Phosphatidylglycerophosphatase GEP4, mitochondrial (GEP4)
4. PG(16:0/16:0) + CDP-DG(15:1(9Z)/24:1(9Z)) => Cytidine monophosphate + Hydrogen Ion + CL(14:0/15:1(9Z)/15:1(9Z)/24:1(9Z)); enzyme: Cardiolipin synthase (CRD1)
5. CL(14:0/15:1(9Z)/15:1(9Z)/24:1(9Z)) => 1-MLCL(0:0/14:0/15:1(9Z)/15:1(9Z)); enzyme: Cld1p (N1P9W4)
6. 2-MLCL(14:0/15:1(9Z)/15:1(9Z)/0:0) => CL(14:0/15:1(9Z)/15:1(9Z)/24:1(9Z)); enzyme: Taz1p (N1NWI7)

Proteins:
Probable 1-acyl-sn-glycerol-3-phosphate acyltransferase (SLC1, YDL052C, P33333); Glycerol-3-phosphate O-acyltransferase 1 (GPT1, YBL011W, P32784); Glycerol-3-phosphate O-acyltransferase 2 (GPT2, YKR067W, P36148); Lysophospholipid acyltransferase (ALE1, YOR175C, Q08548); CDP-diacylglycerol--glycerol-3-phosphate 3-phosphatidyltransferase (PGS1, YCL004W, P25578); Phosphatidate cytidylyltransferase (CDS1, YBR029C, P38221); Cardiolipin synthase (CRD1, YDL142C, Q07560); Lipase 5 (TGL5, YOR081C, Q12043); Lipase 4 (TGL4, YKR089C, P36165); Phosphatidylglycerophosphatase GEP4, mitochondrial (GEP4, YHR100C, P38812); Taz1p (N1NWI7); Cld1p (N1P9W4); Mitochondrial distribution and morphology protein 35 (MDM35, YKL053C-A, O60200); Mitochondrial distribution and morphology protein 10 (MDM10, YAL010C, P18409); Maintenance of mitochondrial morphology protein 1 (MMM1, YLL006W, P41800); Mitochondrial distribution and morphology protein 34 (MDM34, YGL219C, P53083); Phosphatidate cytidylyltransferase, mitochondrial (TAM41, YGR046W, P53230); Protein UPS1, mitochondrial (UPS1, YLR193C, Q05776); Lysophosphatidic acid:oleoyl-CoA acyltransferase 1 (LOA1, YPR139C, Q06508); Mitochondrial distribution and morphology protein 12 (MDM12, YOL009C, Q92328)

Metabolites:
Coenzyme A; Glycerol 3-phosphate; Pyrophosphate; LPA(16:0/0:0); Cytidine triphosphate; Palmityl-CoA; Dihydroxyacetone phosphate; Cytidine monophosphate; NADPH; NADP; hexadec-2-enoyl-CoA; palmitoyl-CoA; hydron; water; phosphate; PA(16:0/16:1(9Z)); CL(14:0/15:1(9Z)/15:1(9Z)/24:1(9Z)); 1-MLCL(0:0/14:0/15:1(9Z)/15:1(9Z)); 2-MLCL(14:0/15:1(9Z)/15:1(9Z)/0:0); CDP-DG(14:0/15:1(9Z)); CDP-DG(15:1(9Z)/24:1(9Z)); PA(14:0/15:1(9Z)); PGP(16:0/16:0); PG(16:0/16:0); Glycerone phosphate

Pathway: Cardiolipin Biosynthesis CL(14:0/15:1(9Z)/15:1(9Z)/24:1(9Z)) (PW008903)